Path2Models BMID000000140744: Reactions with no subsystem (part 3 of 4)
Organism: Pasteurella multocida 36950
650 reactions and 374 genes.

reaction | equation | compartment | EC | gene rule | PMID
MNXR62269_i | UDP-N-acetylmuramoyl-L-alanyl-D-glutamyl-6-carboxy-L-lysyl-D-alanyl-D-alanine + trans,octacis-decaprenyl phosphate ⇌ N-acetylmuramoyl-pentapeptide-diphospho-decaprenol + UMP(2-) | intracellular | 2.7.8.- | MetaCyc_GJSX_1160_MONOMER | -
MNXR62270_i | H(+) + N-acetylglucosamine--N-acetylmuramyl-(pentapeptide) pyrophosphoryl-decaprenol + UDP ⇌ N-acetylmuramoyl-pentapeptide-diphospho-decaprenol + UDP-N-acetyl-alpha-D-glucosamine(2-) | intracellular | 2.4.1.227 | MetaCyc_GJSX_1157_MONOMER | -
MNXR62417_i | UDP + N-acetyl-α-D-glucosaminide- ⇌ UDP-N-acetyl-alpha-D-glucosamine(2-) + β-D-glucuronosyl- | intracellular | 2.4.1.212 | MetaCyc_GJSX_840_MONOMER | -
MNXR61556_i | UDP + β-D-glucuronosyl- ⇌ UDP-alpha-D-glucuronate(3-) + N-acetyl-α-D-glucosaminide- | intracellular | 2.4.1.212 | MetaCyc_GJSX_840_MONOMER | -
MNXR62388_i | a 3-oxo-glutaryl-[acp] methyl ester + CoA + CO(2) ⇌ a malonyl-[acp] + malonyl-CoA methyl ester | intracellular | 2.3.1.180 | - | -
MNXR4550_i: pyruvate carboxy-lyase (acetaldehyde-forming) | H(+) + pyruvate ⇌ CO(2) + acetaldehyde | intracellular | 4.1.1.1, 4.1.1.7, 4.1.1.72, 4.1.1.74, 4.1.1.82 | MetaCyc_GJSX_1773_MONOMER or MetaCyc_GJSX_1774_MONOMER | -
MNXR1047_i | 2 H2O + acetaldehyde ⇌ hydrogen peroxide + ethanol | intracellular | 1.11.1.6 | MetaCyc_GJSX_1275_MONOMER | -
MNXR62271_i | ethanol + L-glutamine residue ⇌ an ubiquinol + acetaldehyde | intracellular | 1.1.5.5 | MetaCyc_GJSX_1150_MONOMER | -
MNXR63940_i | nitrite + H2O + L-glutamine residue ⇌ an ubiquinol + nitrate | intracellular | 1.7.99.4 | MetaCyc_GJSX_1840_MONOMER | -
MNXR63948_i | (S)-dihydroorotate + L-glutamine residue ⇌ an ubiquinol + orotate | intracellular | 1.3.5.2, 1.3.99.11 | MetaCyc_GJSX_674_MONOMER | -
MNXR63984_i | H(+) + an ubiquinol + (S)-1-pyrroline-5-carboxylate ⇌ L-proline + L-glutamine residue | intracellular | - | MetaCyc_GJSX_646_MONOMER | -
MNXR64189_i | succinate(2-) + L-glutamine residue ⇌ an ubiquinol + fumarate(2-) | intracellular | 1.3.5.1 | MetaCyc_GJSX_1098_MONOMER | -
MNXR63900_i | L-glutamine residue + sn-glycerol 3-phosphate(2-) ⇌ an ubiquinol + glycerone phosphate | intracellular | 1.1.5.3 | MetaCyc_GJSX_1673_MONOMER or MetaCyc_GJSX_1674_MONOMER or MetaCyc_GJSX_1675_MONOMER | -
MNXR49865_i | glycerone phosphate + an electron-transfer-related quinol ⇌ an electron-transfer-related quinone + sn-glycerol 3-phosphate(2-) | intracellular | 1.1.5.3 | MetaCyc_GJSX_1673_MONOMER or MetaCyc_GJSX_1674_MONOMER or MetaCyc_GJSX_1675_MONOMER | -
MNXR49244_i | pyruvate + an electron-transfer-related quinol ⇌ an electron-transfer-related quinone + (R)-lactate | intracellular | 1.1.5.- | - | -
RXN-13805 | hexadecanedioyl-CoA: C37H60N7O19P3S + sn-glycerol 3-phosphate(2-) ⇌ CoA + 1-C16:0-DCA-2-LPA: C19H35O9P | intracellular | - | MetaCyc_GJSX_2058_MONOMER or MetaCyc_GJSX_2182_MONOMER | -
MNXR62064_i | an MDO-6-(glycerophospho)-D-glucose + 1,2-diacyl-sn-glycerol ⇌ an MDO-O-glucose + sn-glycerol 3-phosphate(2-) | intracellular | 2.7.8.20 | MetaCyc_GJSX_2071_MONOMER | -
MNXR20623_i | an MDO-6-(glycerophospho)-D-glucose + an MDO-O-glucose ⇌ an MDO-6-(glycerophospho)-D-glucose + an MDO-O-glucose | intracellular | 2.7.8.21 | MetaCyc_GJSX_2071_MONOMER | -
MNXR63856_i | sn-glycerol 1-phosphate(2-) + a diacylglycerol prolipoprotein ⇌ a prolipoprotein + sn-glycerol 3-phosphate(2-) | intracellular | - | MetaCyc_GJSX_1225_MONOMER | -
MNXR59196_i: Glycerophosphodiester glycerophosphohydrolase | H2O + glycerol 1-phosphodiester ⇌ H(+) + sn-glycerol 3-phosphate(2-) + a primary alcohol | intracellular | 3.1.4.46 | MetaCyc_GJSX_1677_MONOMER | -
MNXR55516_i | Ubiquinone-8 + sn-glycerol 3-phosphate(2-) ⇌ ubiquinol-8 + glycerone phosphate | intracellular | 1.1.5.3, 1.1.99.5 | MetaCyc_GJSX_1673_MONOMER or MetaCyc_GJSX_1674_MONOMER or MetaCyc_GJSX_1675_MONOMER | -
MNXR21689_i | fluoroacetaldehyde + glycerone phosphate ⇌ 5-fluoro-5-deoxy-d-ribulose-1-phosphate | intracellular | - | - | -
MNXR21688_i | 5-fluoro-5-deoxy-D-ribose-1-phosphate ⇌ 5-fluoro-5-deoxy-d-ribulose-1-phosphate | intracellular | 5.3.1.- | - | -
MNXR22505_i | L-canavanine + fumarate(2-) ⇌ canavaninosuccinate | intracellular | 4.3.2.1 | MetaCyc_GJSX_31_MONOMER | -
MNXR20784_i | H(+) + canavaninosuccinate + diphosphate(3-) + AMP ⇌ O-ureidohomoserine + ATP + L-aspartate(1-) | intracellular | 6.3.4.5 | MetaCyc_GJSX_882_MONOMER | -
MNXR23556_i | carbamoyl phosphate(2-) + L-canaline ⇌ O-ureidohomoserine + phosphate | intracellular | 2.1.3.- | MetaCyc_GJSX_875_MONOMER | -
MNXR52112_i | succinate(2-) + a menaquinone ⇌ a menaquinol + fumarate(2-) | intracellular | 1.3.5.4 | MetaCyc_GJSX_1098_MONOMER or MetaCyc_GJSX_1099_MONOMER or MetaCyc_GJSX_1100_MONOMER or MetaCyc_GJSX_1101_MONOMER | -
MNXR52032_i | H2O + dimethyl sulfide + a menaquinone ⇌ a menaquinol + dimethyl sulfoxide | intracellular | 1.8.5.3 | MetaCyc_GJSX_1556_MONOMER or MetaCyc_GJSX_1557_MONOMER | -
MNXR52433_i | H2O + trimethylamine + a menaquinone ⇌ H(+) + a menaquinol + trimethylamine N-oxide | intracellular | 1.7.2.3 | MetaCyc_GJSX_590_MONOMER or MetaCyc_GJSX_1523_MONOMER | -
MNXR63934_i | protoporphyrinogen(2-) + 3 a menaquinone ⇌ 3 a menaquinol + Protoporphyrin | intracellular | 1.3.5.3 | MetaCyc_GJSX_1733_MONOMER | -
MNXR52426_i | 2 H(+) + nitrite + H2O + a menaquinone ⇌ 2 H(+) + nitrate + a menaquinol | intracellular | 1.7.5.1 | MetaCyc_GJSX_1840_MONOMER | -
MNXR52452_i | a menaquinol + oxaloacetate ⇌ a menaquinone + (S)-malate | intracellular | 1.1.5.4 | - | -
MNXR37177_i | a quinone + (S)-malate ⇌ a quinol + oxaloacetate | intracellular | 1.1.5.4 | MetaCyc_GJSX_607_MONOMER | -
MNXR64180_i | a quinone + shikimate ⇌ a quinol + 3-Dehydroshikimate | intracellular | 1.1.5.8 | MetaCyc_GJSX_1910_MONOMER | -
MNXR1171_i: citrate oxaloacetate-lyase (forming acetate from the pro-S carboxymethyl group of citrate) | citrate ⇌ acetate + oxaloacetate | intracellular | 4.1.3.6 | Pmu_10300 | -
MNXR15807_i: O3-acetyl-L-serine:thiosulfate 2-amino-2-carboxyethyltransferase (reducing, L-cysteine-forming) | H(+) + thioredoxin + trioxidosulfanidosulfate(1-) + O-acetyl-L-serine zwitterion ⇌ thioredoxin disulfide + acetate + L-cysteine zwitterion + HSO(3)(-) | intracellular | 2.5.1.47, 2.5.1.49, 4.2.99.8 | Pmu_20850 or Pmu_08090 | -
MNXR62832_i | H2O + N-acetyl-9-O-acetylneuraminate ⇌ H(+) + acetate + N-acetylneuraminate | intracellular | 3.1.1.53 | MetaCyc_GJSX_159_MONOMER or MetaCyc_GJSX_720_MONOMER | -
MNXR62044_i | H2O + N-acetyl-alpha-D-mannosamine + phosphoenolpyruvate ⇌ phosphate + N-acetylneuraminate | intracellular | 2.5.1.56 | - | -
MNXR61700_i | H2O + a sialyloligosaccharide ⇌ an oligosaccharide + N-acetylneuraminate | intracellular | 3.2.1.18 | MetaCyc_GJSX_159_MONOMER or MetaCyc_GJSX_720_MONOMER | -
MNXR62831_i | H2O + N-acetyl-4-O-acetylneuraminate ⇌ H(+) + acetate + N-acetylneuraminate | intracellular | 3.1.1.53 | - | -
MNXR61854_i | pyruvate + N-acetyl-alpha-D-mannosamine ⇌ N-acetylneuraminate | intracellular | 4.1.3.3 | MetaCyc_GJSX_2039_MONOMER | -
MNXR63849_i | H(+) + diphosphate(3-) + CMP-N-acetyl-beta-neuraminate ⇌ CTP(3-) + N-acetylneuraminate | intracellular | 2.7.7.43 | MetaCyc_GJSX_1112_MONOMER | -
MNXR9881_i | 2 H2O + CTP(3-) ⇌ H(+) + 2 H(+) + CMP + 2 phosphate | intracellular | 3.6.1.5 | - | -
MNXR63932_i | H(+) + a 1,2-diacylglycerol-3-phosphate + CTP(3-) ⇌ diphosphate(3-) + a CDP-2,3,4-saturated-diacylglycerol | intracellular | 2.7.7.41 | MetaCyc_GJSX_1338_MONOMER | -
MNXR63945_i | H(+) + diphosphate(3-) + GTP ⇌ H(+) + guanosine 3'-diphosphate 5'-triphosphate + H2O | intracellular | 3.1.7.2 | MetaCyc_GJSX_250_MONOMER | -
MNXR20434_i | ATP + a glutamine synthase ⇌ diphosphate(3-) + adenylyl-glutamine synthase | intracellular | 2.7.7.42 | MetaCyc_GJSX_430_MONOMER | -
MNXR63196_i | 2 H(+) + diphosphate(3-) + AMP + a [tRNAIle2]-2-lysidine34 ⇌ a [tRNAIle2]-cytidine34 + ATP + L-lysinium(1+) | intracellular | 6.3.4.19 | MetaCyc_GJSX_1005_MONOMER | -
MNXR63935_i | Dimethylallyl diphosphate + polynucleotide ⇌ diphosphate(3-) + a tRNA containing N6-dimethylallyladenosine | intracellular | 2.5.1.75 | MetaCyc_GJSX_980_MONOMER | -
MNXR20176_i | a biotinylated [BCCP monomer] + diphosphate(3-) + AMP ⇌ a [biotin-carboxyl-carrier protein monomer] + ATP + biotin | intracellular | 6.3.4.15 | - | -
MNXR64146_i | diphosphate(3-) + AMP + a (R)-2-hydroxy straight chain 2,3,4-saturated fatty acyl CoA ⇌ CoA + ATP + a (R)-2-hydroxy straight chain 2,3,4-saturated fatty acid | intracellular | 6.2.1.- | - | -
MNXR62071_i | ATP + messenger RNA ⇌ diphosphate(3-) + messenger RNA | intracellular | 2.7.7.19 | MetaCyc_GJSX_936_MONOMER | -
MNXR63929_i | H2O + messenger RNA ⇌ diphosphate(3-) + an mRNA with a 5'-monophosphate | intracellular | 3.6.1.- | MetaCyc_GJSX_1223_MONOMER | -
MNXR4373_i: diphosphate phosphohydrolase | H(+) + 2 phosphate ⇌ diphosphate(3-) + H2O | intracellular | 3.6.1.1 | MetaCyc_GJSX_2173_MONOMER | -
MNXR59141_i: Deoxynucleoside triphosphate:DNA deoxynucleotidyltransferase | 2'-deoxyribonucleoside triphosphate + DNA ⇌ diphosphate(3-) + DNA | intracellular | 2.7.7.31, 2.7.7.49, 2.7.7.7 | MetaCyc_GJSX_2_MONOMER or MetaCyc_GJSX_89_MONOMER or MetaCyc_GJSX_527_MONOMER or MetaCyc_GJSX_893_MONOMER or MetaCyc_GJSX_1196_MONOMER or MetaCyc_GJSX_1274_MONOMER or MetaCyc_GJSX_2080_MONOMER or MetaCyc_GJSX_2144_MONOMER | -
MNXR36914_i | DNA + 2,6-diamino-5-formamido-4-hydroxypyrimidine ⇌ a DNA containing ring-opened 7-methylguanine + H2O | intracellular | 3.2.2.23 | MetaCyc_GJSX_13_MONOMER | -
MNXR36846_i | DNA ⇌ DNA + a nucleoside monophosphate | intracellular | 3.1.11.2 | MetaCyc_GJSX_751_MONOMER | -
MNXR61639_i | H2O + oligonucleotide ⇌ a nucleoside monophosphate | intracellular | 3.1.13.3 | MetaCyc_GJSX_974_MONOMER | -
MNXR37998_i | a tRNA precursor with a 5' extension and a long 3' trailer ⇌ a tRNA precursor with a 5' extension and a short 3' extension + a nucleoside monophosphate | intracellular | 3.1.13.1 | MetaCyc_GJSX_176_MONOMER or MetaCyc_GJSX_396_MONOMER or MetaCyc_GJSX_1118_MONOMER or MetaCyc_GJSX_1457_MONOMER | -
MNXR19665_i | a tRNA precursor with a 5' extension and a short 3' extension ⇌ a single-stranded RNA + a tRNA precursor with a short 3' extension | intracellular | 3.1.26.5 | MetaCyc_GJSX_176_MONOMER or MetaCyc_GJSX_396_MONOMER or MetaCyc_GJSX_1457_MONOMER or MetaCyc_GJSX_2201_MONOMER | -
MNXR19663_i | RNase III mRNA processing substrate ⇌ RNase III processing product mRNA + 2 a single-stranded RNA | intracellular | 3.1.26.3 | MetaCyc_GJSX_176_MONOMER or MetaCyc_GJSX_396_MONOMER or MetaCyc_GJSX_1245_MONOMER or MetaCyc_GJSX_1457_MONOMER | -
MNXR24321_i | RNase E mRNA processing substrate ⇌ RNase E processing product mRNA + a single-stranded RNA | intracellular | 3.1.26.12 | MetaCyc_GJSX_172_MONOMER or MetaCyc_GJSX_176_MONOMER or MetaCyc_GJSX_396_MONOMER or MetaCyc_GJSX_1457_MONOMER | -
MNXR19661_i | RNase E degradation substrate mRNA ⇌ a single-stranded RNA | intracellular | 3.1.26.12 | MetaCyc_GJSX_172_MONOMER or MetaCyc_GJSX_176_MONOMER or MetaCyc_GJSX_396_MONOMER or MetaCyc_GJSX_1457_MONOMER | -
MNXR24322_i | 5S rRNA + 2 a single-stranded RNA ⇌ 9S rRNA | intracellular | 3.1.26.12 | MetaCyc_GJSX_172_MONOMER or MetaCyc_GJSX_176_MONOMER or MetaCyc_GJSX_396_MONOMER or MetaCyc_GJSX_1457_MONOMER | -
MNXR24308_i | a tRNA precursor with a 5' extension ⇌ a single-stranded RNA + an uncharged tRNA | intracellular | 3.1.26.5 | MetaCyc_GJSX_176_MONOMER or MetaCyc_GJSX_396_MONOMER or MetaCyc_GJSX_1457_MONOMER | -
MNXR24323_i | RNase G degradation substrate mRNA ⇌ 2 a single-stranded RNA | intracellular | 3.1.26.12 | MetaCyc_GJSX_172_MONOMER or MetaCyc_GJSX_176_MONOMER or MetaCyc_GJSX_396_MONOMER or MetaCyc_GJSX_1457_MONOMER | -
MNXR38000_i | ribonucleoside diphosphate + an uncharged tRNA ⇌ a tRNA precursor with a short 3' extension + phosphate | intracellular | 2.7.7.56 | MetaCyc_GJSX_1440_MONOMER | -
MNXR38002_i | a tRNA precursor with a short 3' extension ⇌ an uncharged tRNA + a nucleoside monophosphate | intracellular | 3.1.13.5 | MetaCyc_GJSX_762_MONOMER | -
MNXR36848_i | a nucleoside monophosphate ⇌ RNase II degradation substrate mRNA | intracellular | 3.1.13.1 | MetaCyc_GJSX_176_MONOMER or MetaCyc_GJSX_396_MONOMER or MetaCyc_GJSX_1118_MONOMER or MetaCyc_GJSX_1457_MONOMER | -
MNXR36394_i: 5'-ribonucleotide phosphohydrolase | H2O + a nucleoside monophosphate ⇌ ribonucleoside + phosphate | intracellular | 3.1.3.31, 3.1.3.5 | MetaCyc_GJSX_1435_MONOMER or MetaCyc_GJSX_1858_MONOMER | -
MNXR56444_i: 3'-Ribonucleotide phosphohydrolase | H2O + nucleoside 3'-phosphate ⇌ ribonucleoside + phosphate | intracellular | 3.1.3.31, 3.1.3.6 | MetaCyc_GJSX_1315_MONOMER | -
MNXR61640_i | a nucleoside monophosphate + polynucleotide ⇌ a tRNA precursor | intracellular | 3.1.13.5 | MetaCyc_GJSX_762_MONOMER | -
MNXR38001_i | a tRNA precursor with a 5' extension and a short 3' extension ⇌ a tRNA precursor with a 5' extension + a nucleoside monophosphate | intracellular | 3.1.13.5 | MetaCyc_GJSX_762_MONOMER | -
MNXR37999_i | ribonucleoside diphosphate + a tRNA precursor with a 5' extension ⇌ a tRNA precursor with a 5' extension and a short 3' extension + phosphate | intracellular | 2.7.7.56 | MetaCyc_GJSX_1440_MONOMER | -
MNXR24313_i | a polycistronic tRNA precursor ⇌ a tRNA precursor with a 5' extension and a short 3' extension + a polycistronic tRNA precursor | intracellular | 3.1.26.12 | MetaCyc_GJSX_172_MONOMER or MetaCyc_GJSX_176_MONOMER or MetaCyc_GJSX_396_MONOMER or MetaCyc_GJSX_1457_MONOMER | -
MNXR24306_i | a polycistronic tRNA precursor ⇌ a polycistronic tRNA precursor + a tRNA precursor with a 5' extension and a long 3' trailer | intracellular | 3.1.26.12 | MetaCyc_GJSX_172_MONOMER or MetaCyc_GJSX_176_MONOMER or MetaCyc_GJSX_396_MONOMER or MetaCyc_GJSX_1457_MONOMER | -
MNXR37944_i | a tRNA precursor with a 5' extension and a long 3' trailer ⇌ a tRNA precursor with a 5' extension + a nucleoside monophosphate | intracellular | 3.1.13.1 | MetaCyc_GJSX_1118_MONOMER | -
RXN0-7023 | RNase R degradation substrate RNA: + H2O ⇌ a nucleoside monophosphate + a diribonucleotide: | intracellular | - | MetaCyc_GJSX_1374_MONOMER | -
MNXR61634_i | H2O + DNA ⇌ DNA + a nucleoside monophosphate | intracellular | 3.1.11.1 | MetaCyc_GJSX_668_MONOMER | -
MNXR61655_i | H2O + a RNA-DNA hybrid ⇌ DNA + a nucleoside monophosphate | intracellular | 3.1.26.4 | MetaCyc_GJSX_1330_MONOMER | -
MNXR37948_i | DNA ⇌ a nucleoside monophosphate | intracellular | 3.1.11.- | MetaCyc_GJSX_527_MONOMER | -
MNXR61637_i | H2O + single-stranded DNA ⇌ a single-stranded oligodeoxyribonucleotide + a nucleoside monophosphate | intracellular | 3.1.11.6 | MetaCyc_GJSX_589_MONOMER or MetaCyc_GJSX_1131_MONOMER | -
MNXR38004_i | a nucleoside monophosphate ⇌ mutated tRNA | intracellular | 3.1.13.1 | MetaCyc_GJSX_1118_MONOMER | -
MNXR61647_i | H2O + DNA ⇌ a 5'-phospho terminated DNA + a 3'-hydroxy terminated DNA | intracellular | 3.1.21.7 | MetaCyc_GJSX_2079_MONOMER | -
MNXR62670_i | 2 H(+) + 3-oxocholest-4-en-26-oate + CoA + ATP ⇌ diphosphate(3-) + AMP + 3-oxocholest-4-en-26-oyl-CoA | intracellular | 6.2.1.3 | MetaCyc_GJSX_244_MONOMER or MetaCyc_GJSX_763_MONOMER | -
MNXR22341_i | diphosphate(3-) + AMP + 3-[(3aS,4S,7aS)-7a-methyl-1,5-dioxo-octahydro-1H-inden-4-yl]propanoyl-CoA ⇌ CoA + ATP + 9,17-dioxo-1,2,3,4,10,19-hexanorandrostan-5-oate | intracellular | 6.2.1.3 | MetaCyc_GJSX_244_MONOMER or MetaCyc_GJSX_763_MONOMER | -
RXN66-484 | pristanate + CoA + ATP ⇌ pristanoyl-CoA + diphosphate(3-) + AMP | intracellular | - | MetaCyc_GJSX_244_MONOMER or MetaCyc_GJSX_763_MONOMER | -
RXN66-480 | phytenate: C20H37O2 + ATP + CoA ⇌ phytenoyl-CoA: C41H68N7O17P3S + AMP + diphosphate(3-) | intracellular | - | MetaCyc_GJSX_244_MONOMER or MetaCyc_GJSX_763_MONOMER | -
MNXR64149_i | diphosphate(3-) + AMP + a straight chain 2,3,4-saturated fatty acyl CoA ⇌ CoA + ATP + a straight chain 2,3,4-saturated fatty acid | intracellular | 6.2.1.- | MetaCyc_GJSX_244_MONOMER or MetaCyc_GJSX_763_MONOMER | -
MNXR2010_i | diphosphate(3-) + AMP + oleoyl-CoA(4-) ⇌ CoA + ATP + oleate | intracellular | 6.2.1.3 | MetaCyc_GJSX_244_MONOMER or MetaCyc_GJSX_763_MONOMER | -
MNXR22988_i | diphosphate(3-) + AMP + acyl-CoA ⇌ CoA + ATP + oleate | intracellular | 6.2.1.3 | MetaCyc_GJSX_244_MONOMER or MetaCyc_GJSX_763_MONOMER | -
MNXR2041_i | diphosphate(3-) + AMP + octanoyl-CoA(4-) ⇌ CoA + ATP + octanoate | intracellular | 6.2.1.2, 6.2.1.3 | MetaCyc_GJSX_244_MONOMER or MetaCyc_GJSX_763_MONOMER | -
MNXR55353_i | diphosphate(3-) + (Z)-15-tetracosenoyl-CoA + AMP ⇌ CoA + ATP + nervonate | intracellular | 6.2.1.3 | MetaCyc_GJSX_244_MONOMER or MetaCyc_GJSX_763_MONOMER | -
MNXR21418_i | a carboxy-adenylated small subunit of molybdopterin synthase + diphosphate(3-) ⇌ a small subunit of molybdopterin synthase + ATP | intracellular | 2.7.7.80 | - | -
MNXR64141_i | diphosphate(3-) + AMP + a 3-methyl-branched 2,3,4-saturated fatty acyl-CoA ⇌ CoA + ATP + a 3-methyl-branched 2,3,4-saturated fatty acid | intracellular | 6.2.1.- | MetaCyc_GJSX_244_MONOMER or MetaCyc_GJSX_763_MONOMER | -
MNXR63502_i | H(+) + ATP + molybdopterin(3-) ⇌ diphosphate(3-) + adenylyl-molybdopterin | intracellular | 2.7.7.75 | - | -
MNXR61222_i: adenylyl-molybdopterin:molybdate molybdate transferase (AMP-forming) | H(+) + molybdic acid + adenylyl-molybdopterin ⇌ 3 H(+) + AMP + H2O + MoO2-molybdopterin cofactor | intracellular | 2.10.1.1 | MetaCyc_GJSX_754_MONOMER | -
MNXR2015_i | diphosphate(3-) + AMP + linoleoyl-CoA(4-) ⇌ CoA + linoleate + ATP | intracellular | 6.2.1.3 | MetaCyc_GJSX_244_MONOMER or MetaCyc_GJSX_763_MONOMER | -
RXN66-483 | a 2-methyl branched 2,3,4-saturated fatty acid: + CoA + ATP ⇌ a 2-methyl branched 2,3,4-saturated fatty acyl-CoA: + diphosphate(3-) + AMP | intracellular | - | MetaCyc_GJSX_244_MONOMER or MetaCyc_GJSX_763_MONOMER | -
MNXR62726_i | diphosphate(3-) + AMP + eicosapentaenoyl-CoA ⇌ CoA + all-cis-5,8,11,14,17-icosapentaenoate + ATP | intracellular | 6.2.1.3 | MetaCyc_GJSX_244_MONOMER or MetaCyc_GJSX_763_MONOMER | -
MNXR55347_i | diphosphate(3-) + AMP + α-linolenoyl-CoA ⇌ CoA + ATP + alpha-linolenate | intracellular | 6.2.1.3 | MetaCyc_GJSX_244_MONOMER or MetaCyc_GJSX_763_MONOMER | -
MNXR1994_i | caprate + CoA + ATP ⇌ diphosphate(3-) + AMP + decanoyl-CoA | intracellular | 6.2.1.3 | MetaCyc_GJSX_244_MONOMER or MetaCyc_GJSX_763_MONOMER | -
MNXR61858_i | diphosphate(3-) + AMP + a 2,3,4-saturated fatty acyl CoA ⇌ CoA + ATP + a 2,3,4-saturated fatty acid | intracellular | 6.2.1.3 | MetaCyc_GJSX_244_MONOMER or MetaCyc_GJSX_763_MONOMER | -
MNXR64197_i | H2O + a 2,3,4-saturated fatty acyl CoA ⇌ H(+) + CoA + a 2,3,4-saturated fatty acid | intracellular | 3.1.2.2 | - | -
MNXR63392_i | Dimethylallyl diphosphate + 3-methyl-1-(2,4,6-trihydroxyphenyl)butan-1-one ⇌ H(+) + 4-prenylphlorisovalerophenone + diphosphate(3-) | intracellular | 2.5.1.- | MetaCyc_GJSX_614_MONOMER | -
MNXR63391_i | diphosphate(3-) + diprenylphlorisovalerophenone ⇌ 4-prenylphlorisovalerophenone + Dimethylallyl diphosphate | intracellular | 2.5.1.- | MetaCyc_GJSX_614_MONOMER | -
MNXR63394_i | diphosphate(3-) + diprenylphlorisobutyrophenone ⇌ 4-prenylphlorisobutyrophenone + Dimethylallyl diphosphate | intracellular | 2.5.1.- | MetaCyc_GJSX_614_MONOMER | -
MNXR14612_i | diphosphate(3-) + RNA ⇌ RNA + ribonucleoside triphosphate | intracellular | 2.7.7.48, 2.7.7.6 | MetaCyc_GJSX_1622_MONOMER or MetaCyc_GJSX_2009_MONOMER or MetaCyc_GJSX_2010_MONOMER | -
MNXR17217_i | RNA + ribonucleoside diphosphate ⇌ RNA + phosphate | intracellular | 2.7.7.56, 2.7.7.8 | MetaCyc_GJSX_40_MONOMER or MetaCyc_GJSX_1440_MONOMER | -
MNXR61660_i | RNA + H2O ⇌ a 3' phosphooligonucleotide + nucleoside 3'-phosphate | intracellular | 3.1.27.1, 3.1.27.5 | MetaCyc_GJSX_176_MONOMER or MetaCyc_GJSX_396_MONOMER or MetaCyc_GJSX_1457_MONOMER | -
MNXR56468_i: Nucleoside-2',3'-cyclic-phosphate 3'-nucleotidohydrolase | H2O + a nucleoside 2',3'-cyclic phosphate ⇌ H(+) + nucleoside 3'-phosphate | intracellular | 3.1.4.16 | MetaCyc_GJSX_1315_MONOMER | -
MNXR8314_i: ATP:nucleoside-diphosphate phosphotransferase | H(+) + ATP + ribonucleoside diphosphate ⇌ ribonucleoside triphosphate + ADP | intracellular | 2.7.4.6 | MetaCyc_GJSX_130_MONOMER | -
MNXR6657_i: NTP phosphohydrolase | H2O + ribonucleoside triphosphate ⇌ 2 H(+) + ribonucleoside diphosphate + phosphate | intracellular | 3.6.1.15, 3.6.4.13 | MetaCyc_GJSX_2088_MONOMER | -
MNXR7457_i: 2'-Deoxyribonucleoside diphosphate:oxidized-thioredoxin 2'-oxidoreductase | thioredoxin + ribonucleoside diphosphate ⇌ thioredoxin disulfide + H2O + 2'-deoxyribonucleoside diphosphate | intracellular | 1.17.4.1 | MetaCyc_GJSX_773_MONOMER or MetaCyc_GJSX_775_MONOMER | -
MNXR64198_i | thioredoxin ⇌ thioredoxin disulfide + 2 e(-) | intracellular | - | - | -
MNXR63944_i | H(+) + thioredoxin disulfide + HSO(3)(-) + hydrogen sulfide ⇌ thioredoxin + trioxidosulfanidosulfate(1-) | intracellular | 2.8.1.- | MetaCyc_GJSX_1669_MONOMER | -
MNXR24126_i | diphosphate(3-) + AMP + a tRNA 2-thiouridine34 + a [TusE sulfur carrier protein]-L-cysteine ⇌ a tRNA uridine34 + a [TusE sulfur carrier protein]-S-sulfanylcysteine + ATP | intracellular | - | MetaCyc_GJSX_1979_MONOMER | -
MNXR55232_i | 2-Amino-4-hydroxy-6-hydroxymethyl-7,8-dihydropteridine diphosphate + 4-(β-D-ribofuranosyl)aminobenzene-5'-phosphate ⇌ 2 H(+) + diphosphate(3-) + 7,8-H2pterin-6-yl-methyl-4-(β-D-ribofuranosyl)aminobenzene 5'-phosphate | intracellular | - | MetaCyc_GJSX_271_MONOMER or MetaCyc_GJSX_491_MONOMER | -
MNXR57146_i: CTP:N-acylneuraminate cytidylyltransferase | diphosphate(3-) + CMP-N-acyl-beta-neuraminate ⇌ N-acylneuraminate + CTP(3-) | intracellular | 2.7.7.43 | MetaCyc_GJSX_1112_MONOMER | -
MNXR20561_i | H(+) + a (5')ppPur-mRNA + GTP ⇌ diphosphate(3-) + a G(5')ppPur-mRNA | intracellular | 2.7.7.50 | MetaCyc_GJSX_1041_MONOMER | -
MNXR15376_i: O3-Acetyl-L-serine acetate-lyase (adding hydrogen sulfide) | 2 H(+) + acetate + L-selenocysteine zwitterion ⇌ H(+) + O-acetyl-L-serine zwitterion + hydrogen selenide | intracellular | 2.5.1.47 | MetaCyc_GJSX_2061_MONOMER | -
MNXR15065_i: R02508 | H(+) + succinate(2-) + cystathionine ⇌ L-cysteine zwitterion + O-succinyl-L-homoserinate(1-) | intracellular | 2.5.1.48 | Pmu_01710 | -
MNXR21031_i | (5-hydroxyindol-3-yl)acetaldehyde + L-cysteine zwitterion ⇌ 5-hydroxyindole thiazolidine carboxylate + H2O | intracellular | - | - | -
MNXR24846_i: L-Cysteine:tRNA sulfurtransferase | 'activated' tRNA + L-cysteine zwitterion ⇌ tRNA containing a thionucleotide + L-serine | intracellular | 2.8.1.4 | MetaCyc_GJSX_592_MONOMER | -
MNXR20243_i | O-phosphonato-L-homoserine(2-) + L-cysteine zwitterion ⇌ L-cystathionine dizwitterion + phosphate | intracellular | 2.5.1.- | MetaCyc_GJSX_168_MONOMER | -
MNXR61980_i | CoA + O-succinyl-L-homoserinate(1-) ⇌ L-homoserine zwitterion + succinyl-CoA | intracellular | 2.3.1.46 | - | -
MNXR64187_i | ADP + phosphate + succinyl-CoA ⇌ CoA + succinate(2-) + ATP | intracellular | 6.2.1.5 | MetaCyc_GJSX_1011_MONOMER or MetaCyc_GJSX_1012_MONOMER | -
MNXR64196_i | H2O + (S)-2,3,4,5-tetrahydrodipicolinate(2-) + succinyl-CoA ⇌ CoA + L-2-succinylamino-6-oxoheptanedioate(3-) | intracellular | 2.3.1.117 | MetaCyc_GJSX_715_MONOMER | -
MNXR23192_i | H(+) + HSO(3)(-) ⇌ HSO(3)(-) | intracellular | - | - | -
MNXR8737_i | pyruvate + HSO(3)(-) ⇌ (R)-3-sulfolactate | intracellular | 4.4.1.24 | - | -
MNXR62608_i | CO(2) + phosphoenolpyruvate + IDP ⇌ ITP(3-) + oxaloacetate | intracellular | 4.1.1.32 | MetaCyc_GJSX_603_MONOMER | -
MNXR62049_i | nitrite + ferricytochrome ⇌ nitrate + ferrocytochrome | intracellular | 1.9.6.1 | MetaCyc_GJSX_1840_MONOMER | -
MNXR8202_i: fluoroacetaldehyde:L-threonine aldehydetransferase | 4-fluoro-L-threonine zwitterion + acetaldehyde ⇌ L-threonine zwitterion + fluoroacetaldehyde | intracellular | 2.2.1.8 | - | -
MNXR63891_i | 2-amino-3-hydroxybutanoic acid ⇌ glycine + acetaldehyde | intracellular | 4.1.2.5 | MetaCyc_GJSX_1070_MONOMER | -
MNXR20389_i | glycine + a [glycine-cleavage complex H protein] N6-lipoyl-L-lysine ⇌ a [glycine-cleavage complex H protein] N6-aminomethyldihydrolipoyl-L-lysine + CO(2) | intracellular | 1.4.4.2 | MetaCyc_GJSX_1149_MONOMER | -
MNXR7076_i | H(+) + (3E)-5-oxopent-3-ene-1,2,5-tricarboxylate ⇌ CO(2) + 2-oxohept-3-enedioate | intracellular | 4.1.1.68 | MetaCyc_GJSX_1774_MONOMER | -
MNXR62231_i | 2-Hydroxymuconate semialdehyde + CO(2) ⇌ H(+) + H(+) + 2-hydroxy-5-carboxymuconate-6-semialdehyde | intracellular | - | - | -
MNXR21085_i | H(+) + 2-hydroxy-5-carboxymuconate-6-semialdehyde ⇌ 3,4-dihydroxybenzoate + dioxygen | intracellular | - | - | -
MNXR22038_i | H(+) + a reduced hydrogenase 3 + CO(2) ⇌ an oxidized hydrogenase 3 + formate | intracellular | - | MetaCyc_GJSX_460_MONOMER or MetaCyc_GJSX_461_MONOMER | -
MNXR62576_i | 2 H(+) + a reduced hydrogenase 3 ⇌ an oxidized hydrogenase 3 + H2 | intracellular | - | - | -
MNXR56779_i: hydrogen:ferredoxin oxidoreductase | 2 H(+) + reduced ferredoxin ⇌ oxidized ferredoxin + H2 | intracellular | 1.12.7.2, 1.12.99.- | - | -
MNXR37985_i | H2O + 4-deoxy-4-formamido-α-L-arabinopyranosyl ditrans,octacis-undecaprenyl phosphate ⇌ 4-amino-4-deoxy-alpha-L-arabinopyranosyl ditrans,octacis-undecaprenyl phosphate + formate | intracellular | - | - | -
MNXR63857_i | 2 4-amino-4-deoxy-alpha-L-arabinopyranosyl ditrans,octacis-undecaprenyl phosphate + Kdo2-lipid A(6-) ⇌ (beta-L-Ara4N)2-(KDO)2-lipid A(2-) + 2 ditrans,octacis-undecaprenyl phosphate | intracellular | 2.4.2.43 | - | -
MNXR63867_i | UDP + 4-deoxy-4-formamido-α-L-arabinopyranosyl ditrans,octacis-undecaprenyl phosphate ⇌ UDP-4-deoxy-4-formamido-beta-L-arabinose + ditrans,octacis-undecaprenyl phosphate | intracellular | 2.7.8.30 | - | -
MNXR2834_i: GTP 7,8-8,9-dihydrolase | H2O + GTP ⇌ H(+) + formate + 7,8-dihydroneopterin 3'-triphosphate(4-) | intracellular | 3.5.4.16 | MetaCyc_GJSX_753_MONOMER | -
MNXR61996_i | formate + propanoyl-CoA ⇌ CoA + 2-oxobutanoate | intracellular | 2.3.1.- | MetaCyc_GJSX_1231_MONOMER | -
MNXR7342_i: Formyl-L-methionyl peptide amidohydrolase | H2O + formyl-L-methionyl peptide ⇌ H(+) + formate + methionyl peptide | intracellular | 3.5.1.88 | MetaCyc_GJSX_1803_MONOMER | -
MNXR2552_i: glycinamide ribonucleotide transformylase | H(+) + N(2)-formyl-N(1)-(5-phospho-D-ribosyl)glycinamide(2-) + ADP + phosphate ⇌ ATP + formate + N(1)-(5-phospho-D-ribosyl)glycinamide(1-) | intracellular | 2.1.2.- | MetaCyc_GJSX_104_MONOMER or MetaCyc_GJSX_1287_MONOMER | -
MNXR57340_i: formate:acceptor oxidoreductase | H(+) + formate + an oxidized electron acceptor ⇌ CO(2) + AH2 | intracellular | 1.1.99.33 | MetaCyc_GJSX_460_MONOMER or MetaCyc_GJSX_461_MONOMER | -
MNXR56370_i: 2-Acetolactate pyruvate-lyase (carboxylating) | pyruvate + 2-Hydroxyethyl-ThPP ⇌ H(+) + 2-acetyllactate + Thiamine diphosphate | intracellular | 2.2.1.6 | Pmu_09550 or Pmu_09560 or Pmu_18960 or Pmu_18970 | -
MNXR57101_i | H(+) + AMP + Thiamine diphosphate ⇌ ATP + thiamine(1+) | intracellular | 2.7.6.2 | - | -
MNXR5047_i | H2O + thiamine(1+) monophosphate(2-) ⇌ thiamine(1+) + phosphate | intracellular | 3.1.3.2 | MetaCyc_GJSX_90_MONOMER | -
MNXR5103_i | H(+) + thiamine(1+) monophosphate(2-) + ADP ⇌ ATP + thiamine(1+) | intracellular | 2.7.1.89 | - | -
MNXR61613_i | pyruvate + 3'-phospho-L-histidine ⇌ a [protein]-L-histidine + phosphoenolpyruvate | intracellular | 2.7.3.9 | MetaCyc_GJSX_971_MONOMER | -
MNXR24109_i | H2O + [tRNAArg2]-adenosine34 ⇌ NH4(+) + [tRNAArg2]-inosine34 | intracellular | 3.5.4.- | MetaCyc_GJSX_1227_MONOMER | -
MNXR38079_i: TDPFUCACTRANS-RXN.c | H(+) + CoA + dTDP-4-acetamido-4,6-dideoxy-D-galactose ⇌ dTDP-4-amino-4,6-dideoxy-D-galactose + acetyl-CoA(4-) | intracellular | 2.3.1.-, 2.3.1.210 | - | -
MNXR61965_i | keto-D-fructuronate ⇌ D-glucuronate | intracellular | 5.3.1.12 | MetaCyc_GJSX_1589_MONOMER | -
MNXR2261_i: reduced-riboflavin:NADP+ oxidoreductase | 2 H(+) + riboflavin + NADPH ⇌ H(+) + reduced riboflavin + NADP(+) | intracellular | 1.5.1.30, 1.5.1.41 | MetaCyc_GJSX_1304_MONOMER or MetaCyc_GJSX_1706_MONOMER | -
MNXR61807_i | H2O + protein polypeptide chain ⇌ a peptide | intracellular | 3.4.24.-, 3.4.24.55, 3.4.24.76, 3.4.24.77 | MetaCyc_GJSX_528_MONOMER or MetaCyc_GJSX_642_MONOMER or MetaCyc_GJSX_728_MONOMER or MetaCyc_GJSX_808_MONOMER or MetaCyc_GJSX_1059_MONOMER | -
MNXR63853_i | polynucleotide ⇌ tRNA containing 5,6-dihydrouridine | intracellular | - | MetaCyc_GJSX_67_MONOMER or MetaCyc_GJSX_1436_MONOMER or MetaCyc_GJSX_1650_MONOMER | -